Fructose and mannose metabolism in Acidimicrobium ferrooxidans (strain DSM 10331 / JCM 15462 / NBRC 103882 / ICP)
Subsystem of Path2Models BMID000000141888, a genome-scale metabolic model of Acidimicrobium ferrooxidans (strain DSM 10331 / JCM 15462 / NBRC 103882 / ICP). It holds 14 reactions and 18 genes.
The model assigns no subsystems; reactions are grouped by the KEGG pathway of their KEGG reaction, so a group may be only a fragment of its pathway. Arrows are two-way because the pipeline did not curate directions.

1. D-fructose-1,6-bisphosphate D-glyceraldehyde-3-phosphate-lyase (glycerone-phosphate-forming) (MNXR2184_i), EC 4.1.2.13
   D-fructofuranose 1,6-bisphosphate(4-) <=> D-glyceraldehyde 3-phosphate + glycerone phosphate  (intracellular)
   Genes: Afer_0177 or Afer_0895 or MetaCyc_GHMR_184_MONOMER or MetaCyc_GHMR_909_MONOMER

2. D-glyceraldehyde-3-phosphate aldose-ketose-isomerase (MNXR5115_i), EC 5.3.1.1
   glycerone phosphate <=> D-glyceraldehyde 3-phosphate  (intracellular)
   Genes: Afer_0851 or MetaCyc_GHMR_864_MONOMER

3. D-Fructose 1-phosphate D-glyceraldehyde-3-phosphate-lyase (MNXR2185_i), EC 4.1.2.13
   D-glyceraldehyde + glycerone phosphate <=> D-fructofuranose 1-phosphate(2-)  (intracellular)
   Genes: Afer_0177 or Afer_0895 or MetaCyc_GHMR_184_MONOMER or MetaCyc_GHMR_909_MONOMER

4. L-Fuculose-1-phosphate lactaldehyde-lyase (MNXR2194_i), EC 4.1.2.17
   (S)-lactaldehyde + glycerone phosphate <=> L-fuculose 1-phosphate(2-)  (intracellular)
   Genes: Afer_1874

5. D-Fructose-1,6-bisphosphate 1-phosphohydrolase (MNXR39683_i), EC 3.1.3.11
   H2O + D-fructofuranose 1,6-bisphosphate(4-) <=> beta-D-fructofuranose 6-phosphate(2-) + phosphate  (intracellular)
   Genes: Afer_1792 or MetaCyc_GHMR_1834_MONOMER

6. ATP:D-fructose 6-phosphotransferase (MNXR35952_i), EC 2.7.1.1, 2.7.1.4
   H(+) + ADP + beta-D-fructofuranose 6-phosphate(2-) <=> beta-D-fructofuranose + ATP  (intracellular)
   Genes: Afer_0996

7. D-mannose-6-phosphate aldose-ketose-isomerase (MNXR35641_i), EC 5.3.1.8
   beta-D-fructofuranose 6-phosphate(2-) <=> D-mannopyranose 6-phosphate(2-)  (intracellular)
   Genes: Afer_1766 or MetaCyc_GHMR_1808_MONOMER

8. D-mannose 6-phosphate 1,6-phosphomutase (MNXR4351_i), EC 5.4.2.8
   alpha-D-mannose 1-phosphate(2-) <=> D-mannopyranose 6-phosphate(2-)  (intracellular)
   Genes: Afer_1123 or Afer_1768 or MetaCyc_GHMR_1810_MONOMER

9. ATP:D-fructose-6-phosphate 1-phosphotransferase (MNXR39694_i), EC 2.7.1.11
   H(+) + D-fructofuranose 1,6-bisphosphate(4-) + ADP <=> ATP + beta-D-fructofuranose 6-phosphate(2-)  (intracellular)
   Genes: Afer_1792

10. diphosphate:D-fructose-6-phosphate 1-phosphotransferase (MNXR39690_i), EC 2.7.1.90
   H(+) + D-fructofuranose 1,6-bisphosphate(4-) + phosphate <=> diphosphate(3-) + beta-D-fructofuranose 6-phosphate(2-)  (intracellular)
   Genes: Afer_1792

11. GTP:alpha-D-mannose-1-phosphate guanylyltransferase (MNXR3412_i), EC 2.7.7.13
   H(+) + GTP + alpha-D-mannose 1-phosphate(2-) <=> diphosphate(3-) + GDP-alpha-D-mannose  (intracellular)
   Genes: Afer_0738 or Afer_1123

12. GDP-mannose 4,6-hydro-lyase (GDP-4-dehydro-6-deoxy-D-mannose-forming) (MNXR2783_i), EC 4.2.1.47
   H2O + GDP-4-dehydro-6-deoxy-alpha-D-mannose(2-) <=> GDP-alpha-D-mannose  (intracellular)
   Genes: Afer_0331 or MetaCyc_GHMR_340_MONOMER

13. GDP:D-mannose-1-phosphate guanylyltransferase (MNXR55693_i), EC 2.7.7.22
   H(+) + GDP-alpha-D-mannose + phosphate <=> H(+) + GDP(2-) + alpha-D-mannose 1-phosphate(2-)  (intracellular)
   Genes: Afer_0738 or Afer_1123

14. R02438 (MNXR15054_i)
   L-rhamnofuranose <=> L-rhamnopyranose  (intracellular)